1496.2355.PATRIC.KEGGprot.bhi (csbl/cdifficile_diet_interactions): Pentose and glucuronate interconversions
Organism: an organism or community that the file does not name
8 reactions and 16 genes.
The model file names no subsystems; reactions are grouped by the subsystem or pathway that their identifiers have in BiGG, VMH, KEGG or MetaCyc, so a group may be only a fragment of its pathway.
Identifiers like cdf:CD630_28720 are KEGG genes, often of other species, which seem to stand in for this genome's matching genes.

reaction | equation | compartment | EC | gene rule | PMID
D-Altronate Hydro-Lyase (2-Dehydro-3-Deoxy-D-Gluconate-Forming) | D-Altronate -> 2-keto-3-deoxygluconate + H2O | cytosol | 4.2.1.7 | cdf:CD630_28720 or cdf:CD630_28710 or cdf:CD630_30030 or cdf:CD630_30020 | -
L-ribulose-5-phosphate 4-epimerase | L-ribulose-5-phosphate <-> D-Xylulose5-phosphate | cytosol | 5.1.3.4 | cdf:CD630_22780 | -
Xylulokinase | ATP + D-Lyxulose <-> ADP + H+ + D-Xylulose5-phosphate | cytosol | 2.7.1.17 | cdf:CD630_30650 | -
2,3-cis-polyol(DPN) dehydrogenase (C3-5) | Xylitol + NAD <-> D-Lyxulose + NADH + H+ | cytosol | 1.1.1.9 | cdf:CD630_23240 or cdf:CD630_23230 or cdc:CD196_2134 or cdf:CD630_04900 | -
D-xylose aldose-ketose-isomerase | alpha-D-Xylose <-> D-Lyxulose | cytosol | 5.3.1.5 | cdf:CD630_30640 | -
2-Dehydro-3-Deoxy-D-Pentonate Glycolaldehyde-Lyase (Pyruvate-Forming) | 2-Dehydro-3-deoxy-D-xylonate <-> Glycolaldehyde + Pyruvate | cytosol | 4.1.2.28 | cdf:CD630_30000 or lrs:PX52LOC_00995 | -
GALU | UTP + Glucose-1-phosphate <-> PPi + UDP-glucose | cytosol | 2.7.7.9 | cdc:CD196_2556 or cdf:CD630_34880 | -
2,5-dioxopentanoate:NADP+ 5-oxidoreductase | 2,5-Dioxopentanoate + H2O + NADP <-> NADPH + 2-Oxoglutarate + 2 H+ | cytosol | 1.2.1.26, 1.2.1.3 | cdf:CD630_22060 | -

Genes: cdf:CD630_28720, cdf:CD630_28710, cdf:CD630_30030, cdf:CD630_30020, cdf:CD630_22780, cdf:CD630_23240, cdf:CD630_23230, cdc:CD196_2134, cdf:CD630_04900, cdf:CD630_30000, lrs:PX52LOC_00995, cdf:CD630_30640, cdc:CD196_2556, cdf:CD630_34880, cdf:CD630_30650, cdf:CD630_22060